Cardiolipin Biosynthesis CL(18:1(9Z)/18:4(6Z,9Z,12Z,15Z)/16:1(9Z)/16:1(9Z)) (SMP0292416)

Organism: Mus musculus
Category: Metabolite Pathway / Metabolic

Summary
Cardiolipin (CL) is an important component of the inner mitochondrial membrane where it constitutes about 20% of the total lipid composition. It is essential for the optimal function of numerous enzymes that are involved in mitochondrial energy metabolism (Wikipedia). Cardiolipin biosynthesis occurs mainly in the mitochondria, but there also exists an alternative synthesis route for CDP-diacylglycerol that takes place in the endoplasmic reticulum. This second route may supplement this pathway. All membrane-localized enzymes are coloured dark green in the image. First, dihydroxyacetone phosphate (or glycerone phosphate) from glycolysis is used by the cytosolic enzyme glycerol-3-phosphate dehydrogenase [NAD(+)] to synthesize sn-glycerol 3-phosphate. Second, the mitochondrial outer membrane enzyme glycerol-3-phosphate acyltransferase esterifies an acyl-group to the sn-1 position of sn-glycerol 3-phosphate to form 1-acyl-sn-glycerol 3-phosphate (lysophosphatidic acid or LPA). Third, the enzyme 1-acyl-sn-glycerol-3-phosphate acyltransferase converts LPA into phosphatidic acid (PA or 1,2-diacyl-sn-glycerol 3-phosphate) by esterifying an acyl-group to the sn-2 position of the glycerol backbone. PA is then transferred to the inner mitochondrial membrane to continue cardiolipin synthesis. Fourth, magnesium-dependent phosphatidate cytidylyltransferase catalyzes the conversion of PA into CDP-diacylglycerol. Fifth, CDP-diacylglycerol--glycerol-3-phosphate 3-phosphatidyltransferase synthesizes phosphatidylglycerophosphate (PGP). Sixth, phosphatidylglycerophosphatase and protein-tyrosine phosphatase dephosphorylates PGP to form phosphatidylglycerol (PG). Last, cardiolipin synthase catalyzes the synthesis of cardiolipin by transferring a phosphatidyl group from a second CDP-diacylglycerol to PG. It requires a divalent metal cation cofactor.

Reactions among these elements
1. Dihydroxyacetone phosphate + NADH => Glycerol 3-phosphate + NAD; catalysed by Glycerol-3-phosphate dehydrogenase [NAD(+)], cytoplasmic (Gpd1)
2. Oleoyl-CoA + Glycerol 3-phosphate => Coenzyme A + LysoPA(18:1(9Z)/0:0); catalysed by Glycerol-3-phosphate acyltransferase (Gpam), glycerol-3-phosphate acyltransferase
3. LysoPA(18:1(9Z)/0:0) + Stearidonoyl-CoA => Coenzyme A + PA(18:1(9Z)/18:4(6Z,9Z,12Z,15Z)); catalysed by 1-Acyl-sn-glycerol-3-phosphate acyltransferase epsilon

Proteins
Glycerol-3-phosphate dehydrogenase [NAD(+)], cytoplasmic (Gpd1, P13707); Glycerol-3-phosphate dehydrogenase [NAD(+)], cytoplasmic (Gpd1, Q5DTS5); 1-Acyl-sn-glycerol-3-phosphate acyltransferase epsilon (Agpat5, Q9D1E8); 1-acyl-sn-glycerol-3-phosphate acyltransferase epsilon (Agpat5, Q8CGN6); Phosphatidate cytidylyltransferase 2 (Cds2, Q99L43); Phosphatidate cytidylyltransferase 2 (Cds2, Q6NSU1); CDP-diacylglycerol--glycerol-3-phosphate 3-phosphatidyltransferase, mitochondrial (Pgs1, Q8BHF7); CDP-diacylglycerol--glycerol-3-phosphate 3-phosphatidyltransferase, mitochondrial (Pgs1, Q8R4R7); Phosphatidylglycerophosphatase and protein-tyrosine phosphatase 1 (Ptpmt1, Q66GT5); Phosphatidylglycerophosphatase and protein-tyrosine phosphatase 1 (Ptpmt1, Q9D622); Glycerol-3-phosphate acyltransferase; Cardiolipin synthase

Genes in the diagram
Gpam, Crls1

Metabolites
CDP-DG(16:1(9Z)/16:1(9Z)); Coenzyme A; Cytidine monophosphate; Cytidine triphosphate; Dihydroxyacetone phosphate; Glycerol 3-phosphate; Hydrogen Ion; LysoPA(18:1(9Z)/0:0); NAD; NADH; Oleoyl-CoA; PA(18:1(9Z)/18:4(6Z,9Z,12Z,15Z)); PG(16:0/16:0); Phosphate; Pyrophosphate; Stearidonoyl-CoA; Water

References
PMID 3027100, PMID 3755721, PMID 3015943, PMID 1721057, PMID 16682971, PMID 16141072